One subsystem of 28118.6 (emmamglass/PATHGENN), a genome-scale metabolic model of Odoribacter splanchnicus: 3 reactions and 4 genes.
The model file names no subsystems; reactions are grouped by the subsystem or pathway that their identifiers have in BiGG, VMH, KEGG or MetaCyc, so a group may be only a fragment of its pathway.
Identifiers like osp:Odosp_1307 are KEGG genes, often of other species, which seem to stand in for this genome's matching genes.

1. L-Aspartate 1-Carboxy-Lyase (Beta-Alanine-Forming), EC 4.1.1.11, 4.1.1.15
   L-Aspartate + H+ => beta-Alanine + CO2  (cytosol)
   Genes: osp:Odosp_1307 or osp:Odosp_2741

2. Pantoate:Beta-Alanine Ligase (Amp-Forming), EC 6.3.2.1
   ATP + beta-Alanine + Pantoate => PPi + AMP + 2 H+ + PAN  (cytosol)
   Genes: osp:Odosp_2742

3. Propanoyl-Coa:(Acceptor) 2,3-Oxidoreductase, EC 1.3.99.3
   Acrylyl-CoA + FADH2 => FAD + Propionyl-CoA  (cytosol)
   Genes: lbj:LBJ_1648

Subsystem: beta-Alanine metabolism